Transport, Inner Membrane in Escherichia coli str. K-12 substr. MG1655 (part 2 of 3)
Subsystem of Escherichia coli str. K-12 substr. MG1655 (HanhanXioyoge/ECOMAP), a genome-scale metabolic model of Escherichia coli str. K-12 substr. MG1655. It holds 299 reactions and 264 genes.

102. Fructose transport via PEP:Pyr PTS (f6p generating) (periplasm)
   D-Fructose [periplasm] + Phosphoenolpyruvate [cytosol] + 0.00123753 prot_pool pseudometabolite for unmeasured proteins [autoPACMEN] → D-Fructose 6-phosphate [cytosol] + Pyruvate [cytosol]
   Genes: manZ and manX and manY and ptsI and ptsH

103. Glucose-6-phosphate transport via phosphate antiport (periplasm)
   D-Glucose 6-phosphate [periplasm] + 2 Phosphate [cytosol] + 0.000130675 prot_pool pseudometabolite for unmeasured proteins [autoPACMEN] → D-Glucose 6-phosphate [cytosol] + 2 Phosphate [periplasm]
   Genes: uhpT

104. D-cysteine uptake via ABC system (periplasm)
   ATP [cytosol] + D-Cysteine [periplasm] + H2O [cytosol] → ADP [cytosol] + D-Cysteine [cytosol] + H+ [cytosol] + Phosphate [cytosol]

105. D-glucose transport via ABC system (periplasm), EC 3.6.3.17
   ATP [cytosol] + D-Glucose [periplasm] + H2O [cytosol] + 0.000421484 prot_pool pseudometabolite for unmeasured proteins [autoPACMEN] → ADP [cytosol] + D-Glucose [cytosol] + H+ [cytosol] + Phosphate [cytosol]
   Genes: mglC and mglA and mglB

106. L-homoserineserine efflux via proton symport
   H+ [periplasm] + L-Homoserine [cytosol] + 5.79099e-05 prot_pool pseudometabolite for unmeasured proteins [autoPACMEN] → H+ [cytosol] + L-Homoserine [periplasm]
   Genes: rhtA or rhtB

107. O-Acetyl-L-serine export via facilitated transport
   O-Acetyl-L-serine [cytosol] + 5.48669e-05 prot_pool pseudometabolite for unmeasured proteins [autoPACMEN] → O-Acetyl-L-serine [periplasm]
   Genes: eamB or eamA

108. 2-Acyl-sn-glycero-3-phosphoethanolamine (n-C12:0) transporter via facilitated diffusion (periplasm)
   2-Acyl-sn-glycero-3-phosphoethanolamine (n-C12:0) [periplasm] + 0.000107562 prot_pool pseudometabolite for unmeasured proteins [autoPACMEN] → 2-Acyl-sn-glycero-3-phosphoethanolamine (n-C12:0) [cytosol]
   Genes: lplT

109. Sn-glycerol-3-phosphoglycerol transport via ABC system (periplasm)
   ATP [cytosol] + Glycerophosphoglycerol [periplasm] + H2O [cytosol] + 0.000496449 prot_pool pseudometabolite for unmeasured proteins [autoPACMEN] → ADP [cytosol] + Glycerophosphoglycerol [cytosol] + H+ [cytosol] + Phosphate [cytosol]
   Genes: ugpB and ugpC and ugpE and ugpA

110. Sn-glycerol-3-phosphoethanolamine transport via ABC system (periplasm)
   ATP [cytosol] + Sn-Glycero-3-phospho-1-inositol [periplasm] + H2O [cytosol] + 0.000496449 prot_pool pseudometabolite for unmeasured proteins [autoPACMEN] → ADP [cytosol] + Sn-Glycero-3-phospho-1-inositol [cytosol] + H+ [cytosol] + Phosphate [cytosol]
   Genes: ugpB and ugpC and ugpE and ugpA

111. Sn-glycerol-3-phosphoserine transport via ABC system (periplasm)
   ATP [cytosol] + Glycerophosphoserine [periplasm] + H2O [cytosol] + 0.000496449 prot_pool pseudometabolite for unmeasured proteins [autoPACMEN] → ADP [cytosol] + Glycerophosphoserine [cytosol] + H+ [cytosol] + Phosphate [cytosol]
   Genes: ugpB and ugpC and ugpE and ugpA

112. 2-Acyl-sn-glycero-3-phosphatidate (n-C12:0) transporter via facilitated diffusion (periplasm)
   2-dodecanoyl-sn-glycerol 3-phosphate [periplasm] + 0.000107562 prot_pool pseudometabolite for unmeasured proteins [autoPACMEN] → 2-dodecanoyl-sn-glycerol 3-phosphate [cytosol]
   Genes: lplT

113. 2-Acyl-sn-glycero-3-phosphoglycerol (n-C18:0) transporter via facilitated diffusion (periplasm)
   2-Acyl-sn-glycero-3-phosphoglycerol (n-C18:0) [periplasm] + 0.000107562 prot_pool pseudometabolite for unmeasured proteins [autoPACMEN] → 2-Acyl-sn-glycero-3-phosphoglycerol (n-C18:0) [cytosol]
   Genes: lplT

114. D-alanyl-D-alanine (DalaDala) transport via ABC system (periplasm)
   D-Alanyl-D-alanine [periplasm] + ATP [cytosol] + H2O [cytosol] + 0.00051044 prot_pool pseudometabolite for unmeasured proteins [autoPACMEN] → ADP [cytosol] + D-Alanyl-D-alanine [cytosol] + H+ [cytosol] + Phosphate [cytosol]
   Genes: (dppF and dppC and dppA and dppB and dppD) or (ddpC and ddpB and ddpA and ddpF and ddpD)

115. Sn-glycerol-3-phosphoethanolamine transport via ABC system (periplasm)
   ATP [cytosol] + Sn-Glycero-3-phosphoethanolamine [periplasm] + H2O [cytosol] + 0.000496449 prot_pool pseudometabolite for unmeasured proteins [autoPACMEN] → ADP [cytosol] + Sn-Glycero-3-phosphoethanolamine [cytosol] + H+ [cytosol] + Phosphate [cytosol]
   Genes: ugpB and ugpC and ugpE and ugpA

116. Sn-glycerol-3-phosphocholine transport via ABC system (periplasm)
   ATP [cytosol] + Sn-Glycero-3-phosphocholine [periplasm] + H2O [cytosol] + 0.000496449 prot_pool pseudometabolite for unmeasured proteins [autoPACMEN] → ADP [cytosol] + Sn-Glycero-3-phosphocholine [cytosol] + H+ [cytosol] + Phosphate [cytosol]
   Genes: ugpB and ugpC and ugpE and ugpA

117. L-Prolinylglycine (Pro-Gly) transport via ABC system (periplasm)
   ATP [cytosol] + H2O [cytosol] + L-Prolinylglycine [periplasm] + 0.000525484 prot_pool pseudometabolite for unmeasured proteins [autoPACMEN] → ADP [cytosol] + H+ [cytosol] + Phosphate [cytosol] + L-Prolinylglycine [cytosol]
   Genes: dppD and dppC and dppA and dppF and dppB

118. 2-Acyl-sn-glycero-3-phosphoglycerol (n-C14:0) transporter via facilitated diffusion (periplasm)
   2-Acyl-sn-glycero-3-phosphoglycerol (n-C14:0) [periplasm] + 0.000107562 prot_pool pseudometabolite for unmeasured proteins [autoPACMEN] → 2-Acyl-sn-glycero-3-phosphoglycerol (n-C14:0) [cytosol]
   Genes: lplT

119. 2-Acyl-sn-glycero-3-phosphoglycerol (n-C16:0) transporter via facilitated diffusion (periplasm)
   2-Acyl-sn-glycero-3-phosphoglycerol (n-C16:0) [periplasm] + 0.000107562 prot_pool pseudometabolite for unmeasured proteins [autoPACMEN] → 2-Acyl-sn-glycero-3-phosphoglycerol (n-C16:0) [cytosol]
   Genes: lplT

120. 2-Acyl-sn-glycero-3-phosphoglycerol (n-C14:1) transporter via facilitated diffusion (periplasm)
   2-Acyl-sn-glycero-3-phosphoglycerol (n-C14:1) [periplasm] + 0.000107562 prot_pool pseudometabolite for unmeasured proteins [autoPACMEN] → 2-Acyl-sn-glycero-3-phosphoglycerol (n-C14:1) [cytosol]
   Genes: lplT

121. 2-Acyl-sn-glycero-3-phosphoglycerol (n-C16:1) transporter via facilitated diffusion (periplasm)
   2-Acyl-sn-glycero-3-phosphoglycerol (n-C16:1) [periplasm] + 0.000107562 prot_pool pseudometabolite for unmeasured proteins [autoPACMEN] → 2-Acyl-sn-glycero-3-phosphoglycerol (n-C16:1) [cytosol]
   Genes: lplT

122. 2-Acyl-sn-glycero-3-phosphoglycerol (n-C18:1) transporter via facilitated diffusion (periplasm)
   2-Acyl-sn-glycero-3-phosphoglycerol (n-C18:1) [periplasm] + 0.000107562 prot_pool pseudometabolite for unmeasured proteins [autoPACMEN] → 2-Acyl-sn-glycero-3-phosphoglycerol (n-C18:1) [cytosol]
   Genes: lplT

123. Phosphatidylglycerol transport via ABC system (n-C16:1, periplasm)
   ATP [cytosol] + H2O [cytosol] + Phosphatidylglycerol (dihexadec-9-enoyl, n-C16:1) [cytosol] + 0.000332898 prot_pool pseudometabolite for unmeasured proteins [autoPACMEN] → ADP [cytosol] + H+ [cytosol] + Phosphatidylglycerol (dihexadec-9-enoyl, n-C16:1) [periplasm] + Phosphate [cytosol]
   Genes: msbA

124. Phosphatidylglycerophosphate transport via ABC system (n-C12:0, periplasm)
   ATP [cytosol] + H2O [cytosol] + Phosphatidylglycerophosphate (didodecanoyl, n-C12:0) [cytosol] + 0.000332898 prot_pool pseudometabolite for unmeasured proteins [autoPACMEN] → ADP [cytosol] + H+ [cytosol] + Phosphatidylglycerophosphate (didodecanoyl, n-C12:0) [periplasm] + Phosphate [cytosol]
   Genes: msbA

125. Phosphatidylglycerophosphate transport via ABC system (n-C16:1, periplasm)
   ATP [cytosol] + H2O [cytosol] + Phosphatidylglycerophosphate (dihexadec-9-enoyl, n-C16:1) [cytosol] + 0.000332898 prot_pool pseudometabolite for unmeasured proteins [autoPACMEN] → ADP [cytosol] + H+ [cytosol] + Phosphatidylglycerophosphate (dihexadec-9-enoyl, n-C16:1) [periplasm] + Phosphate [cytosol]
   Genes: msbA

126. Phosphatidylglycerophosphate transport via ABC system (n-C18:1, periplasm)
   ATP [cytosol] + H2O [cytosol] + Phosphatidylglycerophosphate (dioctadec-11-enoyl, n-C18:1) [cytosol] + 0.000332898 prot_pool pseudometabolite for unmeasured proteins [autoPACMEN] → ADP [cytosol] + H+ [cytosol] + Phosphatidylglycerophosphate (dioctadec-11-enoyl, n-C18:1) [periplasm] + Phosphate [cytosol]
   Genes: msbA

127. Phosphatidate transport via ABC system (n-C12:0, periplasm)
   ATP [cytosol] + H2O [cytosol] + 1,2-didodecanoyl-sn-glycerol 3-phosphate [cytosol] + 0.000332898 prot_pool pseudometabolite for unmeasured proteins [autoPACMEN] → ADP [cytosol] + H+ [cytosol] + 1,2-didodecanoyl-sn-glycerol 3-phosphate [periplasm] + Phosphate [cytosol]
   Genes: msbA

128. Phosphatidate transport via ABC system (n-C16:0, periplasm)
   ATP [cytosol] + H2O [cytosol] + 1,2-dihexadecanoyl-sn-glycerol 3-phosphate [cytosol] + 0.000332898 prot_pool pseudometabolite for unmeasured proteins [autoPACMEN] → ADP [cytosol] + H+ [cytosol] + 1,2-dihexadecanoyl-sn-glycerol 3-phosphate [periplasm] + Phosphate [cytosol]
   Genes: msbA

129. Phosphatidate transport via ABC system (n-C18:1, periplasm)
   ATP [cytosol] + H2O [cytosol] + 1,2-dioctadec-11-enoyl-sn-glycerol 3-phosphate [cytosol] + 0.000332898 prot_pool pseudometabolite for unmeasured proteins [autoPACMEN] → ADP [cytosol] + H+ [cytosol] + 1,2-dioctadec-11-enoyl-sn-glycerol 3-phosphate [periplasm] + Phosphate [cytosol]
   Genes: msbA

130. 1,2 diacylglycerol transport via flipping (periplasm to cytoplasm, n-C14:1)
   1,2-Diacyl-sn-glycerol (ditetradec-7-enoyl, n-C14:1) [periplasm] → 1,2-Diacyl-sn-glycerol (ditetradec-7-enoyl, n-C14:1) [cytosol]

131. Phosphatidylglycerol transport via ABC system (n-C16:0, periplasm)
   ATP [cytosol] + H2O [cytosol] + Phosphatidylglycerol (dihexadecanoyl, n-C16:0) [cytosol] + 0.000332898 prot_pool pseudometabolite for unmeasured proteins [autoPACMEN] → ADP [cytosol] + H+ [cytosol] + Phosphatidylglycerol (dihexadecanoyl, n-C16:0) [periplasm] + Phosphate [cytosol]
   Genes: msbA

132. Phosphatidylglycerophosphate transport via ABC system (n-C14:0, periplasm)
   ATP [cytosol] + H2O [cytosol] + Phosphatidylglycerophosphate (ditetradecanoyl, n-C14:0) [cytosol] + 0.000332898 prot_pool pseudometabolite for unmeasured proteins [autoPACMEN] → ADP [cytosol] + H+ [cytosol] + Phosphatidylglycerophosphate (ditetradecanoyl, n-C14:0) [periplasm] + Phosphate [cytosol]
   Genes: msbA

133. D-glucosamine transport via PEP:Pyr PTS (periplasm)
   D-Glucosamine [periplasm] + Phosphoenolpyruvate [cytosol] + 0.00123753 prot_pool pseudometabolite for unmeasured proteins [autoPACMEN] → D-Glucosamine 6-phosphate [cytosol] + Pyruvate [cytosol]
   Genes: manX and ptsI and ptsH and manZ and manY

134. (S)-Propane-1,2-diol facilitated transport (periplasm)
   (S)-Propane-1,2-diol [periplasm] ⇌ (S)-Propane-1,2-diol [cytosol]

135. KDO(2)-lipid IV A transport via ABC system (periplasm)
   ATP [cytosol] + H2O [cytosol] + KDO(2)-lipid IV(A) [cytosol] + 0.000332898 prot_pool pseudometabolite for unmeasured proteins [autoPACMEN] → ADP [cytosol] + H+ [cytosol] + KDO(2)-lipid IV(A) [periplasm] + Phosphate [cytosol]
   Genes: msbA

136. (R)-Propane-1,2-diol facilitated transport (periplasm)
   (R)-Propane-1,2-diol [periplasm] ⇌ (R)-Propane-1,2-diol [cytosol]

137. D-Glucosamine 6-phosphate transport via phosphate antiport (periplasm)
   D-Glucosamine 6-phosphate [periplasm] + 2 Phosphate [cytosol] + 0.000130675 prot_pool pseudometabolite for unmeasured proteins [autoPACMEN] → D-Glucosamine 6-phosphate [cytosol] + 2 Phosphate [periplasm]
   Genes: uhpT

138. Fructose-6-phosphate transport via phosphate antiport (periplasm)
   D-Fructose 6-phosphate [periplasm] + 2 Phosphate [cytosol] + 0.000130675 prot_pool pseudometabolite for unmeasured proteins [autoPACMEN] → D-Fructose 6-phosphate [cytosol] + 2 Phosphate [periplasm]
   Genes: uhpT

139. Propanal transport via channel (periplasm)
   Propanal [cytosol] ⇌ Propanal [periplasm]

140. 1,2 diacylglycerol transport via flipping (periplasm to cytoplasm, n-C14:0)
   1,2-Diacyl-sn-glycerol (ditetradecanoyl, n-C14:0) [periplasm] → 1,2-Diacyl-sn-glycerol (ditetradecanoyl, n-C14:0) [cytosol]

141. 1,2 diacylglycerol transport via flipping (periplasm to cytoplasm, n-C16:0)
   1,2-Diacyl-sn-glycerol (dihexadecanoyl, n-C16:0) [periplasm] → 1,2-Diacyl-sn-glycerol (dihexadecanoyl, n-C16:0) [cytosol]

142. 1,2 diacylglycerol transport via flipping (periplasm to cytoplasm, n-C18:0)
   1,2-Diacyl-sn-glycerol (dioctadecanoyl, n-C18:0) [periplasm] → 1,2-Diacyl-sn-glycerol (dioctadecanoyl, n-C18:0) [cytosol]

143. Phosphatidylethanolamine transport via ABC system (n-C14:1, periplasm)
   ATP [cytosol] + H2O [cytosol] + Phosphatidylethanolamine (ditetradec-7-enoyl, n-C14:1) [cytosol] + 0.000332898 prot_pool pseudometabolite for unmeasured proteins [autoPACMEN] → ADP [cytosol] + H+ [cytosol] + Phosphatidylethanolamine (ditetradec-7-enoyl, n-C14:1) [periplasm] + Phosphate [cytosol]
   Genes: msbA

144. Phosphatidylethanolamine transport via ABC system (n-C16:0, periplasm)
   ATP [cytosol] + H2O [cytosol] + Phosphatidylethanolamine (dihexadecanoyl, n-C16:0) [cytosol] + 0.000332898 prot_pool pseudometabolite for unmeasured proteins [autoPACMEN] → ADP [cytosol] + H+ [cytosol] + Phosphatidylethanolamine (dihexadecanoyl, n-C16:0) [periplasm] + Phosphate [cytosol]
   Genes: msbA

145. Phosphatidylethanolamine transport via ABC system (n-C16:1, periplasm)
   ATP [cytosol] + H2O [cytosol] + Phosphatidylethanolamine (dihexadec-9enoyl, n-C16:1) [cytosol] + 0.000332898 prot_pool pseudometabolite for unmeasured proteins [autoPACMEN] → ADP [cytosol] + H+ [cytosol] + Phosphatidylethanolamine (dihexadec-9enoyl, n-C16:1) [periplasm] + Phosphate [cytosol]
   Genes: msbA

146. Phosphatidylglycerol transport via ABC system (n-C14:0, periplasm)
   ATP [cytosol] + H2O [cytosol] + Phosphatidylglycerol (ditetradecanoyl, n-C14:0) [cytosol] + 0.000332898 prot_pool pseudometabolite for unmeasured proteins [autoPACMEN] → ADP [cytosol] + H+ [cytosol] + Phosphatidylglycerol (ditetradecanoyl, n-C14:0) [periplasm] + Phosphate [cytosol]
   Genes: msbA

147. Phosphatidylglycerol transport via ABC system (n-C14:1, periplasm)
   ATP [cytosol] + H2O [cytosol] + Phosphatidylglycerol (ditetradec-7-enoyl, n-C14:1) [cytosol] + 0.000332898 prot_pool pseudometabolite for unmeasured proteins [autoPACMEN] → ADP [cytosol] + H+ [cytosol] + Phosphatidylglycerol (ditetradec-7-enoyl, n-C14:1) [periplasm] + Phosphate [cytosol]
   Genes: msbA

148. Phosphatidylglycerol transport via ABC system (n-C18:0, periplasm)
   ATP [cytosol] + H2O [cytosol] + Phosphatidylglycerol (dioctadecanoyl, n-C18:0) [cytosol] + 0.000332898 prot_pool pseudometabolite for unmeasured proteins [autoPACMEN] → ADP [cytosol] + H+ [cytosol] + Phosphatidylglycerol (dioctadecanoyl, n-C18:0) [periplasm] + Phosphate [cytosol]
   Genes: msbA

149. Phosphatidylglycerol transport via ABC system (n-C18:1, periplasm)
   ATP [cytosol] + H2O [cytosol] + Phosphatidylglycerol (dioctadec-11-enoyl, n-C18:1) [cytosol] + 0.000332898 prot_pool pseudometabolite for unmeasured proteins [autoPACMEN] → ADP [cytosol] + H+ [cytosol] + Phosphatidylglycerol (dioctadec-11-enoyl, n-C18:1) [periplasm] + Phosphate [cytosol]
   Genes: msbA

150. Phosphatidylglycerophosphate transport via ABC system (n-C14:1, periplasm)
   ATP [cytosol] + H2O [cytosol] + Phosphatidylglycerophosphate (ditetradec-7-enoyl, n-C14:1) [cytosol] + 0.000332898 prot_pool pseudometabolite for unmeasured proteins [autoPACMEN] → ADP [cytosol] + H+ [cytosol] + Phosphatidylglycerophosphate (ditetradec-7-enoyl, n-C14:1) [periplasm] + Phosphate [cytosol]
   Genes: msbA

151. Phosphatidylglycerophosphate transport via ABC system (n-C16:0, periplasm)
   ATP [cytosol] + H2O [cytosol] + Phosphatidylglycerophosphate (dihexadecanoyl, n-C16:0) [cytosol] + 0.000332898 prot_pool pseudometabolite for unmeasured proteins [autoPACMEN] → ADP [cytosol] + H+ [cytosol] + Phosphatidylglycerophosphate (dihexadecanoyl, n-C16:0) [periplasm] + Phosphate [cytosol]
   Genes: msbA

152. Phosphatidylglycerophosphate transport via ABC system (n-C18:0, periplasm)
   ATP [cytosol] + H2O [cytosol] + Phosphatidylglycerophosphate (dioctadecanoyl, n-C18:0) [cytosol] + 0.000332898 prot_pool pseudometabolite for unmeasured proteins [autoPACMEN] → ADP [cytosol] + H+ [cytosol] + Phosphatidylglycerophosphate (dioctadecanoyl, n-C18:0) [periplasm] + Phosphate [cytosol]
   Genes: msbA

153. Phosphatidate transport via ABC system (n-C14:0, periplasm)
   ATP [cytosol] + H2O [cytosol] + 1,2-ditetradecanoyl-sn-glycerol 3-phosphate [cytosol] + 0.000332898 prot_pool pseudometabolite for unmeasured proteins [autoPACMEN] → ADP [cytosol] + H+ [cytosol] + 1,2-ditetradecanoyl-sn-glycerol 3-phosphate [periplasm] + Phosphate [cytosol]
   Genes: msbA

154. 1,2 diacylglycerol transport via flipping (periplasm to cytoplasm, n-C12:0)
   1,2-Diacyl-sn-glycerol (didodecanoyl, n-C12:0) [periplasm] → 1,2-Diacyl-sn-glycerol (didodecanoyl, n-C12:0) [cytosol]

155. Phosphatidylglycerol transport via ABC system (n-C12:0, periplasm)
   ATP [cytosol] + H2O [cytosol] + Phosphatidylglycerol (didodecanoyl, n-C12:0) [cytosol] + 0.000332898 prot_pool pseudometabolite for unmeasured proteins [autoPACMEN] → ADP [cytosol] + H+ [cytosol] + Phosphatidylglycerol (didodecanoyl, n-C12:0) [periplasm] + Phosphate [cytosol]
   Genes: msbA

156. Phosphatidylethanolamine transport via ABC system (n-C14:0, periplasm)
   ATP [cytosol] + H2O [cytosol] + Phosphatidylethanolamine (ditetradecanoyl, n-C14:0) [cytosol] + 0.000332898 prot_pool pseudometabolite for unmeasured proteins [autoPACMEN] → ADP [cytosol] + H+ [cytosol] + Phosphatidylethanolamine (ditetradecanoyl, n-C14:0) [periplasm] + Phosphate [cytosol]
   Genes: msbA

157. 2-Acyl-sn-glycero-3-phosphoethanolamine (n-C18:1) transporter via facilitated diffusion (periplasm)
   2-Acyl-sn-glycero-3-phosphoethanolamine (n-C18:1) [periplasm] + 0.000107562 prot_pool pseudometabolite for unmeasured proteins [autoPACMEN] → 2-Acyl-sn-glycero-3-phosphoethanolamine (n-C18:1) [cytosol]
   Genes: lplT

158. 2-Acyl-sn-glycero-3-phosphatidate (n-C14:0) transporter via facilitated diffusion (periplasm)
   2-tetradecanoyl-sn-glycerol 3-phosphate [periplasm] + 0.000107562 prot_pool pseudometabolite for unmeasured proteins [autoPACMEN] → 2-tetradecanoyl-sn-glycerol 3-phosphate [cytosol]
   Genes: lplT

159. 2-Acyl-sn-glycero-3-phosphatidate (n-C16:0) transporter via facilitated diffusion (periplasm)
   2-hexadecanoyl-sn-glycerol 3-phosphate [periplasm] + 0.000107562 prot_pool pseudometabolite for unmeasured proteins [autoPACMEN] → 2-hexadecanoyl-sn-glycerol 3-phosphate [cytosol]
   Genes: lplT

160. 2-Acyl-sn-glycero-3-phosphatidate (n-C18:0) transporter via facilitated diffusion (periplasm)
   2-octadecanoyl-sn-glycerol 3-phosphate [periplasm] + 0.000107562 prot_pool pseudometabolite for unmeasured proteins [autoPACMEN] → 2-octadecanoyl-sn-glycerol 3-phosphate [cytosol]
   Genes: lplT

161. 2-Acyl-sn-glycero-3-phosphatidate (n-C14:1) transporter via facilitated diffusion (periplasm)
   2-tetradec-7-enoyl-sn-glycerol 3-phosphate [periplasm] + 0.000107562 prot_pool pseudometabolite for unmeasured proteins [autoPACMEN] → 2-tetradec-7-enoyl-sn-glycerol 3-phosphate [cytosol]
   Genes: lplT

162. 2-Acyl-sn-glycero-3-phosphoethanolamine (n-C14:0) transporter via facilitated diffusion (periplasm)
   2-Acyl-sn-glycero-3-phosphoethanolamine (n-C14:0) [periplasm] + 0.000107562 prot_pool pseudometabolite for unmeasured proteins [autoPACMEN] → 2-Acyl-sn-glycero-3-phosphoethanolamine (n-C14:0) [cytosol]
   Genes: lplT

163. 2-Acyl-sn-glycero-3-phosphoethanolamine (n-C16:0) transporter via facilitated diffusion (periplasm)
   2-Acyl-sn-glycero-3-phosphoethanolamine (n-C16:0) [periplasm] + 0.000107562 prot_pool pseudometabolite for unmeasured proteins [autoPACMEN] → 2-Acyl-sn-glycero-3-phosphoethanolamine (n-C16:0) [cytosol]
   Genes: lplT

164. 2-Acyl-sn-glycero-3-phosphoethanolamine (n-C18:0) transporter via facilitated diffusion (periplasm)
   2-Acyl-sn-glycero-3-phosphoethanolamine (n-C18:0) [periplasm] + 0.000107562 prot_pool pseudometabolite for unmeasured proteins [autoPACMEN] → 2-Acyl-sn-glycero-3-phosphoethanolamine (n-C18:0) [cytosol]
   Genes: lplT

165. 2-Acyl-sn-glycero-3-phosphoethanolamine (n-C14:1) transporter via facilitated diffusion (periplasm)
   2-Acyl-sn-glycero-3-phosphoethanolamine (n-C14:1) [periplasm] + 0.000107562 prot_pool pseudometabolite for unmeasured proteins [autoPACMEN] → 2-Acyl-sn-glycero-3-phosphoethanolamine (n-C14:1) [cytosol]
   Genes: lplT

166. 2-Acyl-sn-glycero-3-phosphoethanolamine (n-C16:1) transporter via facilitated diffusion (periplasm)
   2-Acyl-sn-glycero-3-phosphoethanolamine (n-C16:1) [periplasm] + 0.000107562 prot_pool pseudometabolite for unmeasured proteins [autoPACMEN] → 2-Acyl-sn-glycero-3-phosphoethanolamine (n-C16:1) [cytosol]
   Genes: lplT

167. 2-Acyl-sn-glycero-3-phosphatidate (n-C16:1) transporter via facilitated diffusion (periplasm)
   2-hexadec-9-enoyl-sn-glycerol 3-phosphate [periplasm] + 0.000107562 prot_pool pseudometabolite for unmeasured proteins [autoPACMEN] → 2-hexadec-9-enoyl-sn-glycerol 3-phosphate [cytosol]
   Genes: lplT

168. 2-Acyl-sn-glycero-3-phosphatidate (n-C18:1) transporter via facilitated diffusion (periplasm)
   2-octadec-11-enoyl-sn-glycerol 3-phosphate [periplasm] + 0.000107562 prot_pool pseudometabolite for unmeasured proteins [autoPACMEN] → 2-octadec-11-enoyl-sn-glycerol 3-phosphate [cytosol]
   Genes: lplT

169. 2-Acyl-sn-glycero-3-phosphoglycerol (n-C12:0) transporter via facilitated diffusion (periplasm)
   2-Acyl-sn-glycero-3-phosphoglycerol (n-C12:0) [periplasm] + 0.000107562 prot_pool pseudometabolite for unmeasured proteins [autoPACMEN] → 2-Acyl-sn-glycero-3-phosphoglycerol (n-C12:0) [cytosol]
   Genes: lplT

170. Phosphatidate transport via ABC system (n-C14:1, periplasm)
   ATP [cytosol] + H2O [cytosol] + 1,2-ditetradec-7-enoyl-sn-glycerol 3-phosphate [cytosol] + 0.000332898 prot_pool pseudometabolite for unmeasured proteins [autoPACMEN] → ADP [cytosol] + H+ [cytosol] + 1,2-ditetradec-7-enoyl-sn-glycerol 3-phosphate [periplasm] + Phosphate [cytosol]
   Genes: msbA

171. Phosphatidate transport via ABC system (n-C16:1, periplasm)
   ATP [cytosol] + H2O [cytosol] + 1,2-dihexadec-9-enoyl-sn-glycerol 3-phosphate [cytosol] + 0.000332898 prot_pool pseudometabolite for unmeasured proteins [autoPACMEN] → ADP [cytosol] + H+ [cytosol] + 1,2-dihexadec-9-enoyl-sn-glycerol 3-phosphate [periplasm] + Phosphate [cytosol]
   Genes: msbA

172. Phosphatidate transport via ABC system (n-C18:0, periplasm)
   ATP [cytosol] + H2O [cytosol] + 1,2-dioctadecanoyl-sn-glycerol 3-phosphate [cytosol] + 0.000332898 prot_pool pseudometabolite for unmeasured proteins [autoPACMEN] → ADP [cytosol] + H+ [cytosol] + 1,2-dioctadecanoyl-sn-glycerol 3-phosphate [periplasm] + Phosphate [cytosol]
   Genes: msbA

173. Phosphatidylethanolamine transport via ABC system (n-C12:0, periplasm)
   ATP [cytosol] + H2O [cytosol] + Phosphatidylethanolamine (didodecanoyl, n-C12:0) [cytosol] + 0.000332898 prot_pool pseudometabolite for unmeasured proteins [autoPACMEN] → ADP [cytosol] + H+ [cytosol] + Phosphatidylethanolamine (didodecanoyl, n-C12:0) [periplasm] + Phosphate [cytosol]
   Genes: msbA

174. Phosphatidylethanolamine transport via ABC system (n-C18:0, periplasm)
   ATP [cytosol] + H2O [cytosol] + Phosphatidylethanolamine (dioctadecanoyl, n-C18:0) [cytosol] + 0.000332898 prot_pool pseudometabolite for unmeasured proteins [autoPACMEN] → ADP [cytosol] + H+ [cytosol] + Phosphatidylethanolamine (dioctadecanoyl, n-C18:0) [periplasm] + Phosphate [cytosol]
   Genes: msbA

175. Thiol:disulfide reductase (DsbC)
   Protein disulfide isomerase II (oxidized) [periplasm] + Fused thiol:disulfide interchange protein (reduced) [cytosol] + 0.000291885 prot_pool pseudometabolite for unmeasured proteins [autoPACMEN] → Protein disulfide isomerase II (reduced) [periplasm] + Fused thiol:disulfide interchange protein (oxidized) [cytosol]
   Genes: dsbC and dsbD

176. L-Cysteinylglycine (Cys-Gly) transport via ABC system (periplasm)
   ATP [cytosol] + Cys Gly [periplasm] + H2O [cytosol] + 0.000525484 prot_pool pseudometabolite for unmeasured proteins [autoPACMEN] → ADP [cytosol] + Cys Gly [cytosol] + H+ [cytosol] + Phosphate [cytosol]
   Genes: dppF and dppC and dppA and dppB and dppD

177. Phosphatidylethanolamine transport via ABC system (n-C18:1, periplasm)
   ATP [cytosol] + H2O [cytosol] + Phosphatidylethanolamine (dioctadec-11-enoyl, n-C18:1) [cytosol] + 0.000332898 prot_pool pseudometabolite for unmeasured proteins [autoPACMEN] → ADP [cytosol] + H+ [cytosol] + Phosphatidylethanolamine (dioctadec-11-enoyl, n-C18:1) [periplasm] + Phosphate [cytosol]
   Genes: msbA

178. 1,2 diacylglycerol transport via flipping (periplasm to cytoplasm, n-C16:1)
   1,2-Diacyl-sn-glycerol (dihexadec-9-enoyl, n-C16:1) [periplasm] → 1,2-Diacyl-sn-glycerol (dihexadec-9-enoyl, n-C16:1) [cytosol]

179. 1,2 diacylglycerol transport via flipping (periplasm to cytoplasm, n-C18:1)
   1,2-Diacyl-sn-glycerol (dioctadec-11-enoyl, n-C18:1) [periplasm] → 1,2-Diacyl-sn-glycerol (dioctadec-11-enoyl, n-C18:1) [cytosol]

180. Thiol:disulfide reductase (DsbG)
   Fused thiol:disulfide interchange protein (reduced) [cytosol] + Periplasmic disulfide isomerase/thiol-disulphide oxidase (oxidized) [periplasm] + 0.00030156 prot_pool pseudometabolite for unmeasured proteins [autoPACMEN] → Fused thiol:disulfide interchange protein (oxidized) [cytosol] + Periplasmic disulfide isomerase/thiol-disulphide oxidase (reduced) [periplasm]
   Genes: dsbG and dsbD

181. D-serine transport in via proton symport (periplasm)
   H+ [periplasm] + D-Serine [periplasm] + 0.000133394 prot_pool pseudometabolite for unmeasured proteins [autoPACMEN] → H+ [cytosol] + D-Serine [cytosol]
   Genes: cycA

182. Glycine transport in via sodium symport (periplasm)
   Glycine [periplasm] + Sodium [periplasm] + 0.000133403 prot_pool pseudometabolite for unmeasured proteins [autoPACMEN] → Glycine [cytosol] + Sodium [cytosol]
   Genes: yaaJ

183. Fructoselysine transport via proton symport (periplasm)
   Fructoselysine [periplasm] + H+ [periplasm] + 0.000122851 prot_pool pseudometabolite for unmeasured proteins [autoPACMEN] → Fructoselysine [cytosol] + H+ [cytosol]
   Genes: frlA

184. 2,3-diaminopropionate transport in via proton symport
   2,3-diaminopropionate [periplasm] + H+ [periplasm] → 2,3-diaminopropionate [cytosol] + H+ [cytosol]

185. D-galactonate transport via proton symport (periplasm)
   D-Galactonate [periplasm] + H+ [periplasm] + 0.00012156 prot_pool pseudometabolite for unmeasured proteins [autoPACMEN] → D-Galactonate [cytosol] + H+ [cytosol]
   Genes: dgoT

186. Na+/Propionate symporter (periplasm)
   Sodium [periplasm] + Propionate (n-C3:0) [periplasm] + 0.000140326 prot_pool pseudometabolite for unmeasured proteins [autoPACMEN] → Sodium [cytosol] + Propionate (n-C3:0) [cytosol]
   Genes: putP

187. Orotate transport via proton symport (2 H) (periplasm)
   2 H+ [periplasm] + Orotate [periplasm] + 0.000117325 prot_pool pseudometabolite for unmeasured proteins [autoPACMEN] → 2 H+ [cytosol] + Orotate [cytosol]
   Genes: dctA